1262991.0 (lanl/friendlyNets): Valine, leucine and isoleucine biosynthesis
Organism: Firmicutes bacterium CAG:882
10 reactions and 10 genes.
The model file names no subsystems; reactions are grouped by the subsystem or pathway that their identifiers have in BiGG, VMH, KEGG or MetaCyc, so a group may be only a fragment of its pathway.

reaction | equation | compartment | EC | gene rule | PMID
rxn00902_c0: acetyl-CoA:3-methyl-2-oxobutanoate C-acetyltransferase (thioester-hydrolysing, carboxymethyl-forming) | H2O + Acetyl-CoA + 3-Methyl-2-oxobutanoate -> 2-Isopropylmalate + CoA + H+ | cytosol | 2.3.3.13, 4.1.3.12 | CDD66237.1 or CDD65324.1 or CDD65481.1 | -
rxn02789_c0: 2-Isopropylmalate hydro-lyase | 2-Isopropylmalate <-> H2O + 2-Isopropylmaleate | cytosol | 4.2.1.33 | CDD63719.1 or (CDD63720.1 and CDD63719.1) or CDD63720.1 | -
rxn02811_c0: 3-Isopropylmalate hydro-lyase | 3-Isopropylmalate <-> 2-Isopropylmaleate + H2O | cytosol | 4.2.1.33 | CDD63719.1 or (CDD63720.1 and CDD63719.1) or CDD63720.1 | -
rxn03435_c0: (R)-2,3-Dihydroxy-3-methylpentanoate:NADP+ oxidoreductase (isomerizing) | 2,3-Dihydroxy-3-methylvalerate + NADP <-> (R)-3-Hydroxy-3-methyl-2-oxopentanoate + NADPH + H+ | cytosol | 1.1.1.86 | CDD63698.1 | -
rxn03062_c0: 3-Isopropylmalate:NAD+ oxidoreductase | NAD + 3-Isopropylmalate <-> 2-isopropyl-3-oxosuccinate + NADH + H+ | cytosol | 1.1.1.85 | CDD66215.1 | -
rxn01208_c0: 2-Oxo-4-methyl-3-carboxypentanoate decarboxylation | H+ + 2-isopropyl-3-oxosuccinate -> CO2 + 4MOP | cytosol | - | - | -
rxn03437_c0: (R)-2,3-Dihydroxy-3-methylpentanoate hydro-lyase | 2,3-Dihydroxy-3-methylvalerate -> H2O + 3MOP | cytosol | 4.2.1.9 | CDD66214.1 | -
rxn00735_c0: (2R,3S)-3-methylmalate:NAD+ oxidoreductase | NADH + CO2 + 2-Oxobutyrate <-> D-erythro-3-Methylmalate + NAD | cytosol | 1.1.1.85 | CDD66215.1 | -
rxn03068_c0: (R)-2,3-Dihydroxy-3-methylbutanoate:NADP+ oxidoreductase (isomerizing) | NADP + 2,3-Dihydroxy-isovalerate <-> 2-Oxo-3-hydroxyisovalerate + NADPH + H+ | cytosol | 1.1.1.86 | CDD63698.1 | -
rxn08043_c0: pyruvate:2-oxobutanoate acetaldehydetransferase (decarboxylating) | Pyruvate + H+ + 2-Oxobutyrate -> 2-Aceto-2-hydroxybutanoate + CO2 | cytosol | 2.2.1.6 | CDD66213.1 or CDD63697.1 | -